PHAs Metabolism in an organism or community that the file does not name
Subsystem of GCF_009876425.1 (pascalaldo/bigg_models_data), a genome-scale metabolic model of an organism or community that the file does not name. It holds 4 reactions.
The model file names no subsystems; reactions are grouped by the subsystem or pathway that their identifiers have in BiGG, VMH, KEGG or MetaCyc, so a group may be only a fragment of its pathway.

1. R 3 Hydroxyacid Acyl CoA Synthetase  C101 (ACSPHAC101)
   3 Hydroxy 4Z decenic acid + ATP + CoA => 3 Hydroxy 4Z decenoyl CoA + AMP + Diphosphate  (cytosol)

2. 3 hydroxyacyl Coa dehydratase   R  3 hydroxy  4Z  decenyl CoA (RECOAH26)
   3 Hydroxy 4Z decenoyl CoA <=> 2 trans 4 cis decadienoyl CoA + H2O  (cytosol)

3. 3 hydroxyacyl Coa dehydratase   3R  3 hydroxydecanoyl CoA (RECOAH4)
   (R)-Hydroxydecanoyl-CoA <=> Trans-Dec-2-enoyl-CoA + H2O  (cytosol)

4. R hydroxy acyl CoA thioesterase  C100 (RHACOAE100)
   (R)-Hydroxydecanoyl-CoA + H2O => 3 hydroxydecanoic acid + CoA + H+  (cytosol)